# Cardiolipin Biosynthesis CL(13:0/15:0/19:0/i-24:0) (SMP0666685)

Organism: Rattus norvegicus
Category: Metabolite Pathway / Metabolic
Propagated by homology from SMP0225981

## Description
Cardiolipin (CL) is an important component of the inner mitochondrial membrane where it constitutes about 20% of the total lipid composition. It is essential for the optimal function of numerous enzymes that are involved in mitochondrial energy metabolism (Wikipedia). Cardiolipin biosynthesis occurs mainly in the mitochondria, but there also exists an alternative synthesis route for CDP-diacylglycerol that takes place in the endoplasmic reticulum. This second route may supplement this pathway. All membrane-localized enzymes are coloured dark green in the image. First, dihydroxyacetone phosphate (or glycerone phosphate) from glycolysis is used by the cytosolic enzyme glycerol-3-phosphate dehydrogenase [NAD(+)] to synthesize sn-glycerol 3-phosphate. Second, the mitochondrial outer membrane enzyme glycerol-3-phosphate acyltransferase esterifies an acyl-group to the sn-1 position of sn-glycerol 3-phosphate to form 1-acyl-sn-glycerol 3-phosphate (lysophosphatidic acid or LPA). Third, the enzyme 1-acyl-sn-glycerol-3-phosphate acyltransferase converts LPA into phosphatidic acid (PA or 1,2-diacyl-sn-glycerol 3-phosphate) by esterifying an acyl-group to the sn-2 position of the glycerol backbone. PA is then transferred to the inner mitochondrial membrane to continue cardiolipin synthesis. Fourth, magnesium-dependent phosphatidate cytidylyltransferase catalyzes the conversion of PA into CDP-diacylglycerol. Fifth, CDP-diacylglycerol--glycerol-3-phosphate 3-phosphatidyltransferase synthesizes phosphatidylglycerophosphate (PGP). Sixth, phosphatidylglycerophosphatase and protein-tyrosine phosphatase dephosphorylates PGP to form phosphatidylglycerol (PG). Last, cardiolipin synthase catalyzes the synthesis of cardiolipin by transferring a phosphatidyl group from a second CDP-diacylglycerol to PG. It requires a divalent metal cation cofactor.

## References
PMID 15057822, PMID 22673903, PMID 15489334, PMID 15632090